target_model_Cluster03_t1pks_t3pks_nrps (kaist-sbml/gem): Phenylalanine metabolism
Organism: an organism or community that the file does not name
4 reactions and 10 genes.

1. succinyl-CoA:acetyl-CoA C-acyltransferase;
   3-Oxoadipyl-CoA + CoA ⇌ Acetyl-CoA + Succinyl-CoA  (cytoplasm)
   Genes: SVEN_RS09860

2. 2-phenylacetamide amidohydrolase
   2-phenylacetamide + H2O ⇌ Ammonium + Phenylacetic acid  (cytoplasm)
   Genes: SVEN_RS28565

3. (3S)-3-hydroxyacyl-CoA hydro-lyase
   H2O + 5-Carboxy-2-pentenoyl-CoA ⇌ (3S)-3-Hydroxyadipyl-CoA  (cytoplasm)
   Genes: SVEN_RS28785 or SVEN_RS02310 or SVEN_RS27670 or SVEN_RS15340 or SVEN_RS08145 or SVEN_RS01330 or SVEN_RS00115

4. L-phenylalanine carboxy-lyase (phenylethylamine-forming)
   L-Phenylalanine + H+ ⇌ phenylethylamine + CO2  (cytoplasm)
   Genes: SVEN_RS03080